Artificial reactions in Homo sapiens
Subsystem of blankName (kaist-sbml/BtaSBML2964), a genome-scale metabolic model of Homo sapiens. It holds 18 reactions.

1. MAR09725
   NADP+ [cytosol] + NADPH [nucleus] <-> NADP+ [nucleus] + NADPH [cytosol]

2. MAR00023
   11-cis-retinol [cytosol] + 18-hydroxy-all-trans-retinoate [cytosol] + 18-hydroxy-all-trans-retinoate [endoplasmic reticulum] + 4-hydroxyvitamin A1 [cytosol] + 4-hydroxyvitamin A1 [endoplasmic reticulum] + 4-OH-13-cis-retinal [cytosol] + 4-OH-13-cis-retinal [endoplasmic reticulum] + 4-OH-retinal [cytosol] + 4-OH-retinal [endoplasmic reticulum] + 4-oxo-13-cis-retinoate [endoplasmic reticulum] + 4-oxo-9-cis-retinal [cytosol] + 4-oxo-9-cis-retinal [endoplasmic reticulum] + 4-oxo-9-cis-retinoyl-beta-glucuronide [cytosol] + 4-oxo-9-cis-retinoyl-beta-glucuronide [endoplasmic reticulum] + 4-oxo-all-trans-retinoate [cytosol] + 4-oxo-all-trans-retinoate [endoplasmic reticulum] + 4-oxoretinol [cytosol] + 5,8-epoxy-13-cis-retinoate [cytosol] + 9-cis-retinol [cytosol] + N-retinylidene-N-retinylethanolamine [cytosol] -> vitamin A derivatives [cytosol]

3. MAR00022
   [protein]-N6-(lipoyl)lysine [cytosol] + biotin [cytosol] + CoA [cytosol] + cobamide-coenzyme [mitochondria] + cytochrome-C [mitochondria] + FADH2 [cytosol] + L-carnitine [cytosol] + NADH [cytosol] + NADPH [cytosol] + riboflavin [cytosol] + tetrahydrobiopterin [cytosol] + THF [cytosol] + ubiquinol [mitochondria] + 0.1 vitamin A derivatives [cytosol] + 0.1 vitamin D derivatives [cytosol] + 0.1 vitamin E derivatives [cytosol] -> cofactors and vitamins [cytosol]

4. MAR00021
   alanine [cytosol] + arginine [cytosol] + asparagine [cytosol] + aspartate [cytosol] + cholesterol [cytosol] + cholesterol-ester pool [endoplasmic reticulum] + CL pool [cytosol] + cysteine [cytosol] + DNA [nucleus] + DNA-5-methylcytosine [nucleus] + glutamate [cytosol] + glutamine [cytosol] + glycine [cytosol] + histidine [cytosol] + isoleucine [cytosol] + leucine [cytosol] + lipid droplet [cytosol] + lysine [cytosol] + methionine [cytosol] + phenylalanine [cytosol] + phosphatidate-LD-TAG pool [cytosol] + PI pool [cytosol] + proline [cytosol] + RNA [cytosol] + serine [cytosol] + SM pool [cytosol] + threonine [cytosol] + tryptophan [cytosol] + tyrosine [cytosol] + valine [cytosol] + glycogen [cytosol] + cofactors and vitamins [cytosol] -> biomass [cytosol] Closed in the default model.

5. HMR Biomass Renal Cancer Reaction, EC 2.5.1.18
   0.0031466 1,2-diacylglycerol-LD-TAG pool [cytosol] + 0.0012642 2-lysolecithin pool [cytosol] + 0.11871 alanine [cytosol] + 0.0009274 arginine [cytosol] + 0.012056 asparagine [cytosol] + 0.69277 aspartate [cytosol] + 0.0082708 cholesterol [cytosol] + 0.0065713 cholesterol-ester pool [endoplasmic reticulum] + 0.00057356 CL pool [cytosol] + 0.0012056 cysteine [cytosol] + 0.007581 DNA [nucleus] + 0.16786 glutamate [cytosol] + 0.19104 glutamine [cytosol] + 0.13911 glycine [cytosol] + 0.028749 histidine [cytosol] + 0.0037096 isoleucine [cytosol] + 0.011129 leucine [cytosol] + 0.009274 lysine [cytosol] + 0.0018548 methionine [cytosol] + 0.017171 PC-LD pool [cytosol] + 0.020051 PE-LD pool [cytosol] + 0.0037096 phenylalanine [cytosol] + 0.016414 phosphatidate-LD-TAG pool [cytosol] + 0.0030972 PI pool [cytosol] + 0.017992 proline [cytosol] + 0.005891 PS-LD pool [cytosol] + 0.0308145 RNA [cytosol] + 0.037096 serine [cytosol] + 0.0024143 SM pool [cytosol] + 0.027482 TAG-LD pool [cytosol] + 0.020403 threonine [cytosol] + 0.0009274 tryptophan [cytosol] + 0.0055644 tyrosine [cytosol] + 0.012056 valine [cytosol] + 0.26551 glycogen [cytosol] + 0.001 cofactors and vitamins [cytosol] + 0.0038601 1-acylglycerol-3P pool [cytosol] -> biomass [cytosol] Closed in the default model.

6. MAR00033
   24-oxo-1alpha,23,25-trihydroxyvitamin D3 [cytosol] + 24-oxo-1alpha,23,25-trihydroxyvitamin D3 [mitochondria] + 25-hydroxyvitamin D3-26,23-lactone [cytosol] + 25-hydroxyvitamin D3-26,23-lactone [mitochondria] -> vitamin D derivatives [cytosol]

7. MAR00034
   3-carboxy-alpha-chromanol + gamma-CEHC-glucuronide -> vitamin E derivatives  (cytosol)

8. MAR00035
   (1aalpha,2beta,3alpha,11calpha)-1a,2,3,11c-tetrahydro-6,11-dimethylbenzo[6,7]phenanthro[3,4-b]oxirene-2,3-diol [cytosol] + (1R)-hydroxy-(2R)-glutathionyl-1,2-dihydronaphthalene [cytosol] + (1S)-hydroxy-(2S)-glutathionyl-1,2-dihydronaphthalene [cytosol] + 1,2-dihydroxy-3,4-epoxy-1,2,3,4-tetrahydronaphthalene [cytosol] + 1,2-naphthoquinone [cytosol] + 1,4-naphthoquinone [cytosol] + 1-naphthylamine [cytosol] + 1-nitro-5,6-dihydroxy-dihydronaphthalene [cytosol] + 1-nitro-5-glutathionyl-6-hydroxy-5,6-dihydronaphthalene [cytosol] + 1-nitro-5-hydroxy-6-glutathionyl-5,6-dihydronaphthalene [cytosol] + 1-nitro-7-glutathionyl-8-hydroxy-7,8-dihydronaphthalene [cytosol] + 1-nitro-7-hydroxy-8-glutathionyl-7,8-dihydronaphthalene [cytosol] + 2,2-dichloro-1,1-ethanediol [cytosol] + 2,3-dihydro-2-S-glutathionyl-3-hydroxy bromobenzene [cytosol] + 2-bromophenol [cytosol] + 3,4-dihydro-3-hydroxy-4-S-glutathionyl bromobenzene [cytosol] + 3-succinoylpyridine [cytosol] + 4-(methylnitrosamino)-1-(1-oxido-3-pyridinyl)-1-butanone [cytosol] + 4-(methylnitrosamino)-1-(3-pyridyl)-1-butanol glucuronide [cytosol] + 4-(methylnitrosamino)-1-(3-pyridyl-N-oxide)-1-butanol [cytosol] + 4,5-dihydro-4-hydroxy-5-S-glutathionyl-benzo[a]pyrene [cytosol] + 4-bromo-3,5-cyclohexadiene-1,2-dione [cytosol] + 6-[2,3-dihydroxy-1-(hydroxymethyl)propyl]-1,2-dihydro-7-hydroxy-9-methoxy-cyclopenta[c][1]benzopyran-3,4-dione [cytosol] + 7,8-dihydro-7-hydroxy-8-S-glutathionyl-benzo[a]pyrene [cytosol] + 7-hydroxymethyl-12-methylbenz[a]anthracene sulfate [cytosol] + 9-hydroxybenzo[a]pyrene-4,5-oxide [cytosol] + aflatoxin B1-endo-8,9-epoxide [cytosol] + aflatoxin B1-exo-8,9-epoxide-GSH [cytosol] + aflatoxin M1-8,9-epoxide [cytosol] + aflatoxin Q1 [cytosol] + benzo[a]pyrene-7,8-dihydrodiol-9,10-oxide [cytosol] + dichloroacetate [cytosol] + gamma-hydroxy-3-pyridinebutanoate [cytosol] + 2 hydrobromic acid [cytosol] + hydrochloride [cytosol] + nitrogen [cytosol] + NNAL-N-glucuronide [cytosol] + N-nitrosomethanamine [cytosol] + S-(1,2-dichlorovinyl)glutathione [cytosol] + S-(2,2-dichloro-1-hydroxy)ethyl glutathione [cytosol] + S-(2-hydroxyethyl)glutathione [cytosol] + trans-5,6-dihydro-5,6-dihydroxy-7,12-dimethylbenz[a]anthracene [cytosol] + trichloroethanol glucuronide [cytosol] -> xenobiotics [extracellular]

9. MAR00036
   (11R)-HPETE [cytosol] + (13E)-11alpha-hydroxy-9,15-dioxoprost-13-enoate [cytosol] + (13E)-tetranor-16-carboxy-LTE4 [peroxisome] + (18R)-hydroxy-(5Z,8Z,11Z,14Z,16E)-eicosapentaenoic acid [cytosol] + 10,11-dihydro-12R-hydroxy-LTC4 [cytosol] + 10,11-dihydro-12R-hydroxy-LTC4 [mitochondria] + 10,11-dihydro-12R-hydroxy-LTC4 [peroxisome] + 10-HETE [cytosol] + 10-HETE [endoplasmic reticulum] + 10-hydroxy-octadec-(12Z)-enoate-9-beta-D-glucuronide [cytosol] + 10-hydroxy-octadec-(12Z)-enoate-9-beta-D-glucuronide [endoplasmic reticulum] + 11,12,15-THETA [cytosol] + 11,12-DHET [cytosol] + 11,12-dihydroxy-(5E,7E,9E,14Z)-eicosatetraenoate [cytosol] + 11,14,15-THETA [cytosol] + 11,15-cyclo-8,12,14-trihydroxy-(5Z,9E)-eicosadienoic acid [cytosol] + 11beta-hydroxyandrost-4-ene-3,17-dione [cytosol] + 11beta-hydroxyandrost-4-ene-3,17-dione [mitochondria] + 11beta-hydroxyandrost-4-ene-3,17-dione [endoplasmic reticulum] + 11-dehydro-thromboxane B2 [cytosol] + 11-HETE [cytosol] + 11-HpODE [cytosol] + 11-trans-LTE4 [cytosol] + 12(R)-HPETE [cytosol] + 12(S)-HHT [cytosol] + 12,20-diHETE [cytosol] + 12,20-diHETE [endoplasmic reticulum] + 12,20-dioxo-LTB4 [cytosol] + 12-epi-LTB4 [cytosol] + 12-hetre [cytosol] + 12-hydroperoxyeicosatetraenoate-glyceryl-ester [cytosol] + 12-hydroxy-13-O-D-glucuronoside-octadec-(9Z)-enoate [cytosol] + 12-hydroxy-13-O-D-glucuronoside-octadec-(9Z)-enoate [endoplasmic reticulum] + 12-hydroxy-arachidonate [endoplasmic reticulum] + 12-O-D-glucuronoside-13-hydroxyoctadec-(9Z)-enoate [cytosol] + 12-O-D-glucuronoside-13-hydroxyoctadec-(9Z)-enoate [endoplasmic reticulum] + 12-oxo-10,11-dihydro-20-COOH-LTB4 [cytosol] + 12-oxo-10,11-dihydro-20-COOH-LTB4 [endoplasmic reticulum] + 12-oxo-c-LTB3 [endoplasmic reticulum] + 12-oxoETE [cytosol] + 13(S)-HODE [cytosol] + 13,14-dihydro-15-keto-PGD2 [cytosol] + 13,14-dihydro-lipoxin A4 [cytosol] + 13-cis-retinoyl-beta-D-glucuronide [endoplasmic reticulum] + 13-HETE [cytosol] + 14,15-DHET [cytosol] + 14,15-EET [endoplasmic reticulum] + 15(S)-HEPE [cytosol] + 15(S)-HETrE [cytosol] + 15-deoxy-delta-12,14-PGD2 [cytosol] + 15-deoxy-delta-12,14-PGJ2 [cytosol] + 15-deoxy-PGD2 [cytosol] + 15-epi-lipoxin A4 [cytosol] + 15-epi-lipoxin A4 [peroxisome] + 15-epi-lipoxin A4 [endoplasmic reticulum] + 15-epi-lipoxin A5 [cytosol] + 15-epi-lipoxin A5 [peroxisome] + 15-epi-lipoxin A5 [endoplasmic reticulum] + 15-epi-lipoxin B4 [cytosol] + 15-epi-lipoxin B4 [peroxisome] + 15-epi-lipoxin B4 [endoplasmic reticulum] + 15-epi-lipoxin B5 [cytosol] + 15-epi-lipoxin B5 [peroxisome] + 15-epi-lipoxin B5 [endoplasmic reticulum] + 15-keto-prostaglandin F2alpha [cytosol] + 15-oxo-prostaglandin E2-glyceryl ester [cytosol] + 16(R)-HETE [cytosol] + 16,18-oxo-18-CoA-dinor-LTE4 [peroxisome] + 17-HETE [cytosol] + 18-COOH-LTB4 [mitochondria] + 18-COOH-LTE4 [peroxisome] + 18-HETE [cytosol] + 18-hydroxy-arachidonate [endoplasmic reticulum] + 19(S)-HETE [cytosol] + 20-hydroxy-5S-HETE [cytosol] + 20-hydroxy-LTB5 [cytosol] + 20-hydroxy-LTB5 [endoplasmic reticulum] + 20-OH-hepoxilin A3 [cytosol] + 20-OH-hepoxilin A3 [endoplasmic reticulum] + 20-trihydroxy-LTB4 [cytosol] + 3(S),10(R)-OH-octadeca-6-trans-4,12-cis-trienoate [mitochondria] + 3(S),10(R)-OH-octadeca-6-trans-4,12-cis-trienoate [peroxisome] + 5(S),6(S)-epoxy-15(R)-HEPE [nucleus] + 5(S)-HEPE [peroxisome] + 5(S)-HpEPE [nucleus] + 5,12,18R-TriHEPE [cytosol] + 5,12,20-TriHETE [cytosol] + 5,12-dihydroxy-(6E)-LTB5 [cytosol] + 5,15-DiHETE [cytosol] + 5,6-DHET [cytosol] + 5,6-EET [endoplasmic reticulum] + 5,6-epoxy-(8Z)-tetradecenoic acid [cytosol] + 5-oxo-12(R)-hydroxy-eicosa-(8E,10E,14Z)-trienoyl-CoA [cytosol] + 5-oxo-12(R)-hydroxy-eicosa-(8E,10E,14Z)-trienoyl-CoA [endoplasmic reticulum] + 5-oxo-12(S)-hydroxy-eicosa-(8E,10E,14Z)-trienoyl-CoA [cytosol] + 5-oxo-12(S)-hydroxy-eicosa-(8E,10E,14Z)-trienoyl-CoA [endoplasmic reticulum] + 6,7-dihydro-12-epi-LTB4 [cytosol] + 6,7-dihydro-12-epi-LTB4 [mitochondria] + 6,7-dihydro-12-epi-LTB4 [peroxisome] + 6,7-dihydro-LTB4 [cytosol] + 6,7-dihydro-LTB4 [mitochondria] + 6,7-dihydro-LTB4 [peroxisome] + 6,7-dihydro-LTB4 [endoplasmic reticulum] + 6-oxo-prostaglandin E1 [cytosol] + 6-oxo-prostaglandin F1alpha [endoplasmic reticulum] + 6-trans-12-epi-LTB4 [cytosol] + 6-trans-12-epi-LTB4 [mitochondria] + 6-trans-12-epi-LTB4 [peroxisome] + 6-trans-LTB4 [cytosol] + 6-trans-LTB4 [mitochondria] + 6-trans-LTB4 [peroxisome] + 7-HETE [cytosol] + 8(S)-HETE [cytosol] + 8,9-DHET [cytosol] + 8,9-EET [endoplasmic reticulum] + 8,9-epoxy-(5Z)-tetradecenoic acid [cytosol] + 8-HETE [cytosol] + 9-HETE [cytosol] + hepoxilin A3-c [cytosol] + hepoxilin A3-c [peroxisome] + leukotriene D5 [cytosol] + lipoxin A4 [nucleus] + lipoxin A4 [peroxisome] + lipoxin A4 [endoplasmic reticulum] + lipoxin B4 [peroxisome] + lipoxin B4 [endoplasmic reticulum] + malonic-dialdehyde [cytosol] + N-acetyl-LTE4 [cytosol] + N-acetyl-LTE4 [nucleus] + omega-carboxy-trinor-LTB4 [mitochondria] + omega-carboxy-trinor-LTB4 [peroxisome] + prostaglandin E2 [endoplasmic reticulum] + prostaglandin E3 [nucleus] + prostaglandin H1 [endoplasmic reticulum] + prostaglandin J2 [endoplasmic reticulum] + prostaglandin-PGB2-glyceryl ester [cytosol] + prostaglandin-PGE2-1-glyceryl ester [cytosol] + prostaglandin-PGE2-3-glyceryl ester [cytosol] + S-(11-hydroxy-9-deoxy-delta12-PGD2)-glutathione [cytosol] + S-(11-OH-9-deoxy-delta9,12-PGD2)-glutathione [cytosol] + S-(PGA1)-glutathione [cytosol] + S-(PGA2)-glutathione [cytosol] + S-(PGJ2)-glutathione [cytosol] + trioxilin A3 [cytosol] + trioxilin A3 [peroxisome] + trioxilin A3 [endoplasmic reticulum] + trioxilin B3 [cytosol] -> arachidonate derivatives [extracellular]

10. MAR00037
   16alpha-hydroxyestrone [cytosol] + 16alpha-hydroxyestrone [endoplasmic reticulum] + 19-hydroxytestosterone [endoplasmic reticulum] + 21-hydroxyallopregnanolone [cytosol] + 27alpha-hydroxy-7-dehydrocholesterol [cytosol] + 2-hydroxy-17beta-estradiol-1-S-glutathione [cytosol] + 2-hydroxy-17beta-estradiol-1-S-glutathione [mitochondria] + 2-hydroxy-17beta-estradiol-1-S-glutathione [peroxisome] + 2-hydroxy-17beta-estradiol-1-S-glutathione [endoplasmic reticulum] + 2-hydroxy-17beta-estradiol-4-S-glutathione [cytosol] + 2-hydroxy-17beta-estradiol-4-S-glutathione [mitochondria] + 2-hydroxy-17beta-estradiol-4-S-glutathione [peroxisome] + 2-hydroxy-17beta-estradiol-4-S-glutathione [endoplasmic reticulum] + 2-hydroxy-3-methoxy-17beta-estradiol [cytosol] + 2-hydroxy-3-methoxyestrone [cytosol] + 2-hydroxyestradiol-17beta [lysosome] + 2-hydroxyestradiol-17beta [endoplasmic reticulum] + 2-hydroxyestrone-1-S-glutathione [cytosol] + 2-hydroxyestrone-1-S-glutathione [mitochondria] + 2-hydroxyestrone-1-S-glutathione [peroxisome] + 2-hydroxyestrone-1-S-glutathione [endoplasmic reticulum] + 2-hydroxyestrone-4-S-glutathione [cytosol] + 2-hydroxyestrone-4-S-glutathione [mitochondria] + 2-hydroxyestrone-4-S-glutathione [peroxisome] + 2-hydroxyestrone-4-S-glutathione [endoplasmic reticulum] + 2-methoxyestradiol-17beta [cytosol] + 2-methoxyestrone [cytosol] + 2-methoxyestrone [endoplasmic reticulum] + 3alpha,7alpha,12alpha,25-tetrahydroxy-5beta-cholestane-24-one [endoplasmic reticulum] + 3alpha-hydroxy-5alpha-pregnan-20-one [cytosol] + 3-monoiodo-L-thyronine [endoplasmic reticulum] + 3-O-methyldopa [cytosol] + 4-(2-amino-3-hydroxyphenyl)-4-oxobutanoic acid-O-glucoside [cytosol] + 4-(methylnitrosamino)-1-(1-oxido-3-pyridinyl)-1-butanone [cytosol] + 4,6,7-trihydroxy-1,2,3,4-tetrahydroisoquinoline [cytosol] + 4,6-dihydroxyquinoline [cytosol] + 4,8-dihydroxyquinoline [cytosol] + 4-hydroxy-17beta-estradiol-2-S-glutathione [cytosol] + 4-hydroxy-17beta-estradiol-2-S-glutathione [mitochondria] + 4-hydroxy-17beta-estradiol-2-S-glutathione [peroxisome] + 4-hydroxy-17beta-estradiol-2-S-glutathione [endoplasmic reticulum] + 4-hydroxy-2-nonenal [cytosol] + 4-hydroxyestrone-2-S-glutathione [cytosol] + 4-hydroxyestrone-2-S-glutathione [mitochondria] + 4-hydroxyestrone-2-S-glutathione [peroxisome] + 4-hydroxyestrone-2-S-glutathione [endoplasmic reticulum] + 4-methoxy-17beta-estradiol [cytosol] + 4-methoxyestrone [cytosol] + estrone-2,3-semiquinone [endoplasmic reticulum] + estrone-3,4-semiquinone [endoplasmic reticulum] + methaneselenol [cytosol] -> steroids [extracellular]

11. Generic Human Biomass Reaction
   0.505626 alanine [cytosol] + 0.35926 arginine [cytosol] + 0.279425 asparagine [cytosol] + 0.352607 aspartate [cytosol] + 20.7045 ATP [cytosol] + 0.020401 cholesterol [cytosol] + 0.011658 CL pool [cytosol] + 0.039036 CTP [cytosol] + 0.046571 cysteine [cytosol] + 0.013183 dATP [nucleus] + 0.009442 dCTP [nucleus] + 0.009898 dGTP [nucleus] + 0.013091 dTTP [nucleus] + 0.275194 glucose-6-phosphate [cytosol] + 0.385872 glutamate [cytosol] + 0.325996 glutamine [cytosol] + 0.538891 glycine [cytosol] + 0.036117 GTP [cytosol] + 20.6508 H2O [cytosol] + 0.126406 histidine [cytosol] + 0.286078 isoleucine [cytosol] + 0.545544 leucine [cytosol] + 0.592114 lysine [cytosol] + 0.153018 methionine [cytosol] + 0.154463 PC-LD pool [cytosol] + 0.055374 PE-LD pool [cytosol] + 0.259466 phenylalanine [cytosol] + 0.023315 PI pool [cytosol] + 0.412484 proline [cytosol] + 0.005829 PS-LD pool [cytosol] + 0.392525 serine [cytosol] + 0.017486 SM pool [cytosol] + 0.31269 threonine [cytosol] + 0.013306 tryptophan [cytosol] + 0.159671 tyrosine [cytosol] + 0.053446 UTP [cytosol] + 0.352607 valine [cytosol] + 0.002914 PG-CL pool [cytosol] -> 20.6508 ADP [cytosol] + 20.6508 H+ [cytosol] + 20.6508 Pi [cytosol] + biomass [cytosol] Closed in the default model.

12. Biomass maintenance reaction without replication precursors
   0.50563 alanine + 0.35926 arginine + 0.27942 asparagine + 0.35261 aspartate + 20.7045 ATP + 0.020401 cholesterol + 0.011658 CL pool + 0.039036 CTP + 0.046571 cysteine + 0.27519 glucose-6-phosphate + 0.38587 glutamate + 0.326 glutamine + 0.53889 glycine + 0.036117 GTP + 20.6508 H2O + 0.12641 histidine + 0.28608 isoleucine + 0.54554 leucine + 0.59211 lysine + 0.15302 methionine + 0.15446 PC-LD pool + 0.055374 PE-LD pool + 0.25947 phenylalanine + 0.023315 PI pool + 0.41248 proline + 0.005829 PS-LD pool + 0.39253 serine + 0.017486 SM pool + 0.31269 threonine + 0.013306 tryptophan + 0.15967 tyrosine + 0.053446 UTP + 0.35261 valine + 0.002914 PG-CL pool -> 20.6508 ADP + 20.6508 H+ + 20.6508 Pi + biomass  (cytosol) Closed in the default model.

13. Biomass maintenance reaction without replication, transcription, and translation precursors
   20.7045 ATP + 0.020401 cholesterol + 0.011658 CL pool + 0.27519 glucose-6-phosphate + 20.6508 H2O + 0.15446 PC-LD pool + 0.055374 PE-LD pool + 0.023315 PI pool + 0.005829 PS-LD pool + 0.017486 SM pool + 0.002914 PG-CL pool -> 20.6508 ADP + 20.6508 H+ + 20.6508 Pi + biomass  (cytosol) Closed in the default model.

14. Protein pool for biomass reaction
   0.048 L-threonyl-tRNA(thr) + 0.0542 L-valyl-tRNA(val) + 0.0222 L-methionyl-tRNA(met) + 0.0455 L-isoleucyl-tRNA(ile) + 0.079 L-leucyl-tRNA(leu) + 0.031 L-phenylalanyl-tRNA(phe) + 0.0337 L-histidyl-tRNA(his) + 0.083 L-lysyl-tRNA(lys) + 0.0574 L-arginyl-tRNA(arg) + 0.0509 L-aspartyl-tRNA(asp) + 0.0472 L-seryl-tRNA(ser) + 0.0748 L-glutamyl-tRNA(glu) + 0.0573 L-prolyl-tRNA(pro) + 0.0912 glycyl-tRNA(gly) + 0.0861 L-alanyl-tRNA(ala) + 0.0288 L-tyrosyl-tRNA(tyr) + 0.0149 L-cysteinyl-tRNA(cys) + 0.0069 L-tryptophanyl-tRNA(trp) + 0.0369 L-asparaginyl-tRNA(asn) + 0.0509 L-glutaminyl-tRNA(gln) -> 0.048 tRNA(thr) + 0.0542 tRNA(val) + 0.0222 tRNA(met) + 0.0455 tRNA(ile) + 0.079 tRNA(leu) + 0.031 tRNA(phe) + 0.0337 tRNA(his) + 0.083 tRNA(lys) + 0.0574 tRNA(arg) + 0.0509 tRNA(asp) + 0.0472 tRNA(ser) + 0.0748 tRNA(glu) + 0.0573 tRNA(pro) + 0.0912 tRNA(gly) + 0.0861 tRNA(ala) + 0.0288 tRNA(tyr) + 0.0149 tRNA(cys) + 0.0069 tRNA(trp) + 0.0369 tRNA(asn) + 0.0509 tRNA(gln) + protein pool biomass  (cytosol)

15. Generic human cell biomass reaction
   45 ATP [cytosol] + 0.0267 DNA [nucleus] + 45 H2O [cytosol] + 0.1124 RNA [cytosol] + 0.4062 glycogen [cytosol] + 0.0012 cofactor pool biomass [cytosol] + 6.3782 protein pool biomass [cytosol] + 0.2212 lipid pool biomass [cytosol] + 0.4835 metabolite pool biomass [cytosol] -> 45 ADP [cytosol] + 45 H+ [cytosol] + 45 Pi [cytosol] + biomass [cytosol]

16. Lipid pool for biomass reaction
   0.1155 cholesterol + 0.0115 cholesterol-ester pool + 0.0205 CL pool + 0.5029 PC-LD pool + 0.1905 PE-LD pool + 0.0692 PI pool + 0.019 PS-LD pool + 0.0613 SM pool + 0.0096 PG-CL pool -> lipid pool biomass  (cytosol)

17. Small metabolite pool for biomass reaction
   0.0043 (S)-dihydroorotate + 0.0014 2,3-bisphospho-D-glycerate + 0.0022 3-phospho-D-glycerate + 0.0025 3-phosphoserine + 0.0002 acetyl-CoA + 0.0033 ADP + 0.0046 AKG + 0.0404 alanine + 0.0002 AMP + 0.0015 arginine + 0.0012 asparagine + 0.0865 aspartate + 0.0271 ATP + 0.0034 citrate + 0.0234 CoA + 0.0052 CTP + 0.0005 cysteine + 0.0001 dAMP + 0.0002 dCMP + 0.0094 DHAP + 0.0088 fructose-1,6-bisphosphate + 0.0006 fructose-6-phosphate + 0.0028 fumarate + 0.0008 GAP + 0.0002 GDP + 0.0039 glucose-6-phosphate + 0.3694 glutamate + 0.0998 glutamine + 0.0215 glycine + 0.0001 GMP + 0.0179 GSH + 0.0001 GSSG + 0.0039 GTP + 0.0024 histidine + 0.0002 isocitrate + 0.0102 isoleucine + 0.0102 leucine + 0.0029 lysine + 0.0081 malate + 0.0037 methionine + 0.0029 NAD+ + 0.0004 NADH + 0.0002 NADP+ + 0.0004 NADPH + 0.0049 phenylalanine + 0.0102 phenylpyruvate + 0.0071 proline + 0.034 pyruvate + 0.0002 ribose-5-phosphate + 0.0282 serine + 0.0388 threonine + 0.001 tryptophan + 0.0054 tyrosine + 0.0008 UDP + 0.0088 UDP-glucose + 0.0006 UDP-glucuronate + 0.052 UDP-N-acetylglucosamine + 0.0102 UTP + 0.0088 valine -> metabolite pool biomass  (cytosol)

18. Cofactors and vitamins pool for biomass reaction
   0.0345 11-cis-retinol [cytosol] + 0.0172 18-hydroxy-all-trans-retinoate [cytosol] + 0.0172 18-hydroxy-all-trans-retinoate [endoplasmic reticulum] + 0.0172 24-oxo-1alpha,23,25-trihydroxyvitamin D3 [cytosol] + 0.0172 24-oxo-1alpha,23,25-trihydroxyvitamin D3 [mitochondria] + 0.0172 25-hydroxyvitamin D3-26,23-lactone [cytosol] + 0.0172 25-hydroxyvitamin D3-26,23-lactone [mitochondria] + 0.0345 3-carboxy-alpha-chromanol [cytosol] + 0.0172 4-hydroxyvitamin A1 [cytosol] + 0.0172 4-hydroxyvitamin A1 [endoplasmic reticulum] + 0.0172 4-OH-13-cis-retinal [cytosol] + 0.0172 4-OH-13-cis-retinal [endoplasmic reticulum] + 0.0172 4-OH-retinal [cytosol] + 0.0172 4-OH-retinal [endoplasmic reticulum] + 0.0345 4-oxo-13-cis-retinoate [endoplasmic reticulum] + 0.0172 4-oxo-9-cis-retinal [cytosol] + 0.0172 4-oxo-9-cis-retinal [endoplasmic reticulum] + 0.0172 4-oxo-9-cis-retinoyl-beta-glucuronide [cytosol] + 0.0172 4-oxo-9-cis-retinoyl-beta-glucuronide [endoplasmic reticulum] + 0.0172 4-oxo-all-trans-retinoate [cytosol] + 0.0172 4-oxo-all-trans-retinoate [endoplasmic reticulum] + 0.0345 4-oxoretinol [cytosol] + 0.0345 5,8-epoxy-13-cis-retinoate [cytosol] + 0.0345 9-cis-retinol [cytosol] + 0.0345 biotin [cytosol] + 0.0345 cobamide-coenzyme [mitochondria] + 0.0345 FADH2 [cytosol] + 0.0345 gamma-CEHC-glucuronide [cytosol] + 0.0345 heme [mitochondria] + 0.0345 L-carnitine [cytosol] + 0.0345 lipoic acid [cytosol] + 0.0345 N-retinylidene-N-retinylethanolamine [cytosol] + 0.0345 pyridoxal-phosphate [cytosol] + 0.0345 riboflavin [cytosol] + 0.0345 tetrahydrobiopterin [cytosol] + 0.0345 THF [cytosol] + 0.0345 thiamin-PP [cytosol] + 0.0345 ubiquinol [mitochondria] -> cofactor pool biomass [cytosol]